# Cardiolipin Biosynthesis CL(20:5(5Z,8Z,11Z,14Z,17Z)/20:5(5Z,8Z,11Z,14Z,17Z)/20:3(11Z,14Z,17Z)/22:6(4Z,7Z,10Z,13Z,16Z,19Z)) (SMP0338089)

Organism: Mus musculus
Category: Metabolite Pathway / Metabolic

## Summary
Cardiolipin (CL) is an important component of the inner mitochondrial membrane where it constitutes about 20% of the total lipid composition. It is essential for the optimal function of numerous enzymes that are involved in mitochondrial energy metabolism (Wikipedia). Cardiolipin biosynthesis occurs mainly in the mitochondria, but there also exists an alternative synthesis route for CDP-diacylglycerol that takes place in the endoplasmic reticulum. This second route may supplement this pathway. All membrane-localized enzymes are coloured dark green in the image. First, dihydroxyacetone phosphate (or glycerone phosphate) from glycolysis is used by the cytosolic enzyme glycerol-3-phosphate dehydrogenase [NAD(+)] to synthesize sn-glycerol 3-phosphate. Second, the mitochondrial outer membrane enzyme glycerol-3-phosphate acyltransferase esterifies an acyl-group to the sn-1 position of sn-glycerol 3-phosphate to form 1-acyl-sn-glycerol 3-phosphate (lysophosphatidic acid or LPA). Third, the enzyme 1-acyl-sn-glycerol-3-phosphate acyltransferase converts LPA into phosphatidic acid (PA or 1,2-diacyl-sn-glycerol 3-phosphate) by esterifying an acyl-group to the sn-2 position of the glycerol backbone. PA is then transferred to the inner mitochondrial membrane to continue cardiolipin synthesis. Fourth, magnesium-dependent phosphatidate cytidylyltransferase catalyzes the conversion of PA into CDP-diacylglycerol. Fifth, CDP-diacylglycerol--glycerol-3-phosphate 3-phosphatidyltransferase synthesizes phosphatidylglycerophosphate (PGP). Sixth, phosphatidylglycerophosphatase and protein-tyrosine phosphatase dephosphorylates PGP to form phosphatidylglycerol (PG). Last, cardiolipin synthase catalyzes the synthesis of cardiolipin by transferring a phosphatidyl group from a second CDP-diacylglycerol to PG. It requires a divalent metal cation cofactor.

## References
PMID 3027100, PMID 3755721, PMID 3015943, PMID 1721057, PMID 16682971, PMID 16141072